Lactobacillus fermentum strain SNUV175 (Tjmoutinho/Lactobacillus): Starch and sucrose metabolism
Organism: Limosilactobacillus fermentum
6 reactions and 4 genes.
The model file names no subsystems; reactions are grouped by the subsystem or pathway that their identifiers have in BiGG, VMH, KEGG or MetaCyc, so a group may be only a fragment of its pathway.

1. alpha,alpha-Trehalose:orthophosphate beta-D-glucosyltransferase, EC 2.4.1.64
   Phosphate + TRHL ⇌ D-Glucose + beta-D-Glucose 1-phosphate  (cytosol)
   Genes: 1613_._127_._peg_._1036

2. Maltose:phosphate 1-beta-D-glucosyltransferase, EC 2.4.1.8
   Phosphate + Maltose ⇌ D-Glucose + beta-D-Glucose 1-phosphate  (cytosol)
   Genes: 1613_._127_._peg_._1036

3. alpha,alpha-Trehalose-6-phosphate phosphoglucohydrolase, EC 3.2.1.122, 3.2.1.93
   H2O + Trehalose 6-phosphate ⇌ D-Glucose + D-glucose-6-phosphate  (cytosol)
   Genes: 1613_._127_._peg_._2031

4. Maltodextrin glucosidase (maltotriose), EC 2.4.1.8, 3.2.1.20
   H2O + Amylotriose ⇌ D-Glucose + Maltose  (cytosol)
   Genes: 1613_._127_._peg_._136

5. maltose glucohydrolase, EC 3.2.1.20
   H2O + Maltose → 2 D-Glucose  (cytosol)
   Genes: 1613_._127_._peg_._136

6. beta-D-Glucose 1-phosphate 1,6-phosphomutase, EC 5.4.2.6
   beta-D-Glucose 1-phosphate ⇌ beta-D-Glucose 6-phosphate  (cytosol)
   Genes: 1613_._127_._peg_._1035 or 1613_._127_._peg_._1035

Genes: 1613_._127_._peg_._136, 1613_._127_._peg_._1036, 1613_._127_._peg_._1035, 1613_._127_._peg_._2031